One subsystem of SRR9220434.asm1 (Gibbons-Lab/2021_microbiome_course_data), a genome-scale metabolic model of an organism or community that the file does not name: 43 reactions and 24 genes.
The model file names no subsystems; reactions are grouped by the subsystem or pathway that their identifiers have in BiGG, VMH, KEGG or MetaCyc, so a group may be only a fragment of its pathway.

reaction | equation | compartment | EC | gene rule | PMID
2-Acetolactate methylmutase | (S)-2-Acetolactate → 2-Oxo-3-hydroxyisovalerate | cytosol | - | k141_5_379 | -
(R)-2,3-Dihydroxy-3-methylbutanoate:NADP+ oxidoreductase | (R)-2,3-Dihydroxy-3-methylbutanoate + Nicotinamide adenine dinucleotide phosphate ⇌ 2-Oxo-3-hydroxyisovalerate + H+ + Nicotinamide adenine dinucleotide phosphate - reduced | cytosol | - | k141_5_379 | -
2 methylbutanal dehydrogenase acid forming | 2 methylbutyraldehyde + H2O + Nicotinamide adenine dinucleotide ⇌ 2 methyl butanoic acid + 2 H+ + Nicotinamide adenine dinucleotide - reduced | cytosol | - | - | -
O3-Acetyl-L-serine acetate-lyase (adding hydrogen sulfide) | O-Acetyl-L-serine + Reduced thioredoxin + Thiosulfate → Acetate + L-Cysteine + Sulfite + Oxidized thioredoxin + H+ | cytosol | - | k141_21_16 | -
Aspartate transaminase | 2-Oxoglutarate + L-Cysteine → L-Glutamate + Mercaptopyruvate | cytosol | - | k141_5_189 | -
Acetyldiaminopimelate transaminase | 2-Oxoglutarate + N6 Acetyl LL 2 6 diaminoheptanedioate + H+ ⇌ N Acetyl L 2 amino 6 oxopimelate + L-Glutamate | cytosol | - | - | -
Aminopeptidase | Ala L glu L + H2O ⇌ L-Alanine + L-Glutamate | cytosol | - | k141_16_115 | -
L-alanine dehydrogenase | L-Alanine + H2O + Nicotinamide adenine dinucleotide → H+ + Nicotinamide adenine dinucleotide - reduced + Ammonium + Pyruvate | cytosol | 1.4.1.1 | k141_21_291 | -
Aminopeptidase | Ala L asp L + H2O ⇌ L-Alanine + L-Aspartate | cytosol | - | k141_16_115 | -
Aminopeptidase | H2O + H+ + Met L ala L C8H16N2O3S ⇌ L-Alanine + L-Methionine | cytosol | - | k141_16_115 | -
Aminopeptidase | Gly asp L + H2O ⇌ L-Aspartate + Glycine | cytosol | - | k141_16_115 | -
Argininosuccinate synthase, reversible | L-Aspartate + ATP + L-Citrulline → AMP + N(omega)-(L-Arginino)succinate + Diphosphate + H+ | cytosol | - | k141_21_512 | -
Aminopeptidase | Gly asn L + H2O ⇌ L-Asparagine + Glycine | cytosol | - | k141_16_115 | -
Aminopeptidase | Gly glu L + H2O ⇌ L-Glutamate + Glycine | cytosol | - | k141_16_115 | -
Ornithine transacetylase | N2-Acetyl-L-ornithine + L-Glutamate ⇌ N-Acetyl-L-glutamate + Ornithine | cytosol | 2.3.1.35 | k141_21_517 | -
Ornithine carbamoyltransferase | Carbamoyl phosphate + Ornithine ⇌ L-Citrulline + H+ + Phosphate | cytosol | - | k141_21_514 | -
Aminopeptidase | Gly pro L C7H12N2O3 + H2O → Glycine + H+ + L-Proline | cytosol | - | k141_16_115 | -
Aminopeptidase | H2O + Proline-histidine-glutamine tripeptide → L-Glutamate + L-Histidine + L-Proline | cytosol | - | k141_16_115 | -
Aminopeptidase | H2O + Serine-glutamine-glycine tripeptide → L-Glutamate + Glycine + L-Serine | cytosol | - | k141_16_115 | -
Aspartate-semialdehyde dehydrogenase | 4-Phospho-L-aspartate + Nicotinamide adenine dinucleotide phosphate - reduced + H+ ⇌ L-Aspartate 4-semialdehyde + Nicotinamide adenine dinucleotide phosphate + Phosphate | cytosol | - | - | -
Carbamoyl-phosphate synthase (glutamine-hydrolysing) | 2 ATP + L-Glutamine + H2O + Bicarbonate → 2 ADP + Carbamoyl phosphate + L-Glutamate + 2 H+ + Phosphate | cytosol | - | k141_21_79 and k141_21_80 | -
Chorismate synthase | 5-O-(1-Carboxyvinyl)-3-phosphoshikimate → Chorismate + Phosphate | cytosol | - | k141_21_270 | -
Cystathionine gamma-lyase | O-Acetyl-L-serine + L-Homocysteine → Acetate + L-Cystathionine + H+ | cytosol | - | k141_21_17 | -
3-dehydroquinate synthase | 2-Dehydro-3-deoxy-D-arabino-heptonate 7-phosphate → 3-Dehydroquinate + Phosphate | cytosol | - | k141_21_271 | -
Homoserine kinase | ATP + L-Homoserine → ADP + O-Phospho-L-homoserine + H+ | cytosol | - | k141_11_92 | -
3-isopropylmalate dehydrogenase | 3-Carboxy-2-hydroxy-4-methylpentanoate + Nicotinamide adenine dinucleotide → (2S)-2-isopropyl-3-oxosuccinate + H+ + Nicotinamide adenine dinucleotide - reduced | cytosol | - | k141_20_53 | -
(2S)-2-isopropyl-3-oxosuccinate decarboxylation (spontaneous) | (2S)-2-isopropyl-3-oxosuccinate + H+ → 4-Methyl-2-oxopentanoate + CO2 | cytosol | - | - | -
LL-diaminopimelate aminotransferase | LL-2,6-Diaminoheptanedioate + 2-Oxoglutarate → L-Glutamate + H2O + H+ + 2,3,4,5-Tetrahydrodipicolinate | cytosol | 2.6.1.83 | k141_21_39 | -
L-Histidinol NAD oxidoreductase | L-Histidinol + Nicotinamide adenine dinucleotide → H+ + L-Histidinal + Nicotinamide adenine dinucleotide - reduced | cytosol | - | k141_16_160 | -
L-Histidinal NAD oxidoreductase | H2O + L-Histidinal + Nicotinamide adenine dinucleotide → 2 H+ + L-Histidine + Nicotinamide adenine dinucleotide - reduced | cytosol | - | k141_16_160 | -
5-methyltetrahydropteroyltriglutamate methyltransferase | S-Adenosyl-L-homocysteine + H+ + 5 Methyltetrahydropteroyltri L glutamate C25H36N8O12 ⇌ S-Adenosyl-L-methionine + Tetrahydropteroyltri L glutamate C24H34N8O12 | cytosol | - | k141_21_328 | -
Pyridoxal-5-phosphate synthase | Glyceraldehyde 3-phosphate + L-Glutamine + Alpha-D-Ribose 5-phosphate → L-Glutamate + 3 H2O + H+ + Phosphate + Pyridoxal 5'-phosphate | cytosol | - | k141_11_100 and k141_11_101 | -
Pyridoxal-5-phosphate synthase | Glyceraldehyde 3-phosphate + L-Glutamine + D-Ribulose 5-phosphate → L-Glutamate + 3 H2O + H+ + Phosphate + Pyridoxal 5'-phosphate | cytosol | - | k141_11_100 and k141_11_101 | -
Phosphoribosyl-ATP pyrophosphatase | H2O + 1-(5-Phosphoribosyl)-ATP → Diphosphate + 1-(5-Phosphoribosyl)-AMP + H+ | cytosol | - | k141_21_463 | -
2 oxobutanoyl coa phosphotransacetylation | 2-Methylbutanoyl-CoA + Phosphate → 2 methylbutanoyl p + Coenzyme A | cytosol | - | k141_21_252 | -
2 methylbutanoyl p acyl kinase | 2 methylbutanoyl p + ADP → 2 methyl butanoic acid + ATP | cytosol | - | k141_21_253 | -
Isovaleryl coa phosphotransacetylation | Isovaleryl-CoA + Phosphate → Coenzyme A + Isovaleryl phosphate | cytosol | - | k141_21_252 | -
Isovaleryl p acyl kinase | ADP + Isovaleryl phosphate → 3 methylbutanoic acid + ATP | cytosol | - | k141_21_253 | -
Isobutyryl phosphotransacetylase | Isobutyryl-CoA + Phosphate → Coenzyme A + Isobutyryl phosphate | cytosol | - | k141_21_252 | -
Isobutyryl p acyl kinase | ADP + Isobutyryl phosphate → 2 methylpropanoic acid + ATP | cytosol | - | k141_21_253 | -
2 methylpropanoic acid transport H symport | 2 methylpropanoic acid [cytosol] + H+ [cytosol] ⇌ 2 methylpropanoic acid [extracellular space] + H+ [extracellular space] | several | - | - | -
Phospho-threonine phosphatase | H2O + L-Threonine O-3-phosphate ⇌ Phosphate + L-Threonine | cytosol | - | k141_18_56 | -
Phenylpyruvate oxidation chemical | O2 + Phenylpyruvate → Benzaldehyde + H+ + Oxalate | cytosol | - | - | -

Genes: k141_5_379, k141_21_253, k141_21_16, k141_21_291, k141_16_115, k141_21_512, k141_5_189, k141_21_79, k141_21_80, k141_21_270, k141_21_17, k141_21_271, k141_11_92, k141_20_53, k141_21_39, k141_16_160, k141_21_328, k141_21_514, k141_21_517, k141_11_100, k141_11_101, k141_21_463, k141_21_252, k141_18_56

Subsystem: Amino Acid Metabolism